AGORA2 Escherichia coli P0302308 13: Fatty acid oxidation
Organism: Escherichia coli P0302308 13
10 reactions and 7 genes.

1. acetyl-CoA C-acyltransferase (butanoyl-CoA) (r), EC 2.3.1.16
   Acetyl-CoA + Butanoyl-CoA <-> 3-Oxohexanoyl-CoA + CoA  (cytosol)
   Genes: (ECP030230813_RS14700 or ECP030230813_RS22910) or (ECP030230813_RS22910 or ECP030230813_RS14700 or ECP030230813_RS17315)

2. acetyl-CoA C-acyltransferase (hexanoyl-CoA) (r), EC 2.3.1.16
   Acetyl-CoA + Hexanoyl-CoA (n-C6:0CoA) <-> 3-Oxooctanoyl-CoA + CoA  (cytosol)
   Genes: ECP030230813_RS22910 or ECP030230813_RS14700

3. acetyl-CoA C-acyltransferase (octanoyl-CoA) (r), EC 2.3.1.16
   Acetyl-CoA + Octanoyl-CoA (n-C8:0CoA) <-> 3-Oxodecanoyl-CoA + CoA  (cytosol)
   Genes: ECP030230813_RS14700 or ECP030230813_RS22910

4. acetyl-CoA C-acyltransferase (decanoyl-CoA) (r), EC 2.3.1.16
   Acetyl-CoA + Decanoyl-CoA (n-C10:0CoA) <-> 3-Oxododecanoyl-CoA + CoA  (cytosol)
   Genes: ECP030230813_RS14700 or ECP030230813_RS22910

5. acetyl-CoA C-acyltransferase (dodecanoyl-CoA) (r), EC 2.3.1.16
   Acetyl-CoA + Dodecanoyl-CoA (n-C12:0CoA) <-> 3-Oxotetradecanoyl-CoA + CoA  (cytosol)
   Genes: ECP030230813_RS22910 or ECP030230813_RS14700

6. acetyl-CoA C-acyltransferase (tetradecanoyl-CoA) (r), EC 2.3.1.16
   Acetyl-CoA + Tetradecanoyl-CoA (n-C14:0CoA) <-> 3-oxopalmitoyl-CoA(4-) + CoA  (cytosol)
   Genes: ECP030230813_RS22910 or ECP030230813_RS14700

7. Acetyl Coenzyme A Acp Transacylase, EC 2.3.1.38
   acyl carrier protein + Acetyl-CoA <-> Acetyl-ACP + CoA  (cytosol)
   Genes: ECP030230813_RS08415 and ECP030230813_RS08395

8. Butyrobetainyl-CoA conversion to crotonobetainyl-CoA
   gamma-butyrobetainyl-CoA + NAD+ <-> crotonobetainyl-CoA + H+ + NADH  (cytosol)

9. crotonobetainyl-CoA: carnitine CoA transferase, EC 2.8.3.21
   L-Carnitine + crotonobetainyl-CoA <-> L-Carnitinyl-CoA + crotonobetaine  (cytosol)
   Genes: ECP030230813_RS02480

10. Malonyl Coenzyme A-Acp Transacylase, EC 2.3.1.85
   acyl carrier protein + Malonyl-CoA <-> CoA + Malonyl-[acyl-carrier protein]  (cytosol)
   Genes: ECP030230813_RS08400

Genes: ECP030230813_RS14700, ECP030230813_RS22910, ECP030230813_RS17315, ECP030230813_RS08415, ECP030230813_RS08395, ECP030230813_RS02480, ECP030230813_RS08400